A KEGG organism pathway
Organism: Micromonospora maris (Prokaryotes > Bacteria > Actinomycetota > Micromonospora) (part 2 of 2)
Derived from the reference map by orthology, which does not show that the pathway is active here.

[Reaction sequence 15 (genes listed for only part of it)]
3. 3-Ketoglutaryl-[acp] methyl ester => 3-Hydroxyglutaryl-[acp] methyl ester. 3-Ketoglutaryl-[acp] methyl ester + NADPH + H+ <=> 3-Hydroxyglutaryl-[acp] methyl ester + NADP+ (R10116, EC 1.1.1.100). Catalysed by 3-oxoacyl-[acyl-carrier protein] reductase: fabG (VAB18032_05310), VAB18032_07140, VAB18032_08160, VAB18032_08320, VAB18032_13785, VAB18032_25855, VAB18032_28356, VAB18032_29801.
4. 3-Hydroxyglutaryl-[acp] methyl ester => Enoylglutaryl-[acp] methyl ester. 3-Hydroxyglutaryl-[acp] methyl ester <=> Enoylglutaryl-[acp] methyl ester + H2O (R10117, EC 4.2.1.59). Catalysed by 3-hydroxyacyl-[acyl-carrier-protein] dehydratase: VAB18032_07145, VAB18032_07150.
5. Enoylglutaryl-[acp] methyl ester => Glutaryl-[acp] methyl ester. Reaction R10118. No gene is listed for this step.
6. Glutaryl-[acp] methyl ester => 3-Ketopimeloyl-[acp] methyl ester. Glutaryl-[acp] methyl ester + Malonyl-[acyl-carrier protein] <=> 3-Ketopimeloyl-[acp] methyl ester + CO2 + Acyl-carrier protein (R10119, EC 2.3.1.179). Catalysed by 3-oxoacyl-[acyl-carrier-protein] synthase II: VAB18032_07160, VAB18032_07165, VAB18032_07170, VAB18032_07175, VAB18032_27796.
7. 3-Ketopimeloyl-[acp] methyl ester => 3-Hydroxypimeloyl-[acp] methyl ester. 3-Ketopimeloyl-[acp] methyl ester + NADPH + H+ <=> 3-Hydroxypimeloyl-[acp] methyl ester + NADP+ (R10120, EC 1.1.1.100). Catalysed by 3-oxoacyl-[acyl-carrier protein] reductase: fabG, VAB18032_07140, VAB18032_08160, VAB18032_08320, VAB18032_13785, VAB18032_25855, VAB18032_28356, VAB18032_29801.
8. 3-Hydroxypimeloyl-[acp] methyl ester => Enoylpimeloyl-[acp] methyl ester. 3-Hydroxypimeloyl-[acp] methyl ester <=> Enoylpimeloyl-[acp] methyl ester + H2O (R10121, EC 4.2.1.59). Catalysed by 3-hydroxyacyl-[acyl-carrier-protein] dehydratase: VAB18032_07145, VAB18032_07150.
9. Enoylpimeloyl-[acp] methyl ester => Pimeloyl-[acyl-carrier protein] methyl ester. Reaction R10122. No gene is listed for this step.
10. Pimeloyl-[acyl-carrier protein] methyl ester => Pimeloyl-[acyl-carrier protein]. Reaction R09725. No gene is listed for this step.

[Reaction sequence 16 (genes listed for only part of it)]
1. Sulfur-carrier protein => Adenylyl-[sulfur-carrier protein]. Reaction R07459. No gene is listed for this step.
2. Adenylyl-[sulfur-carrier protein] => Thiocarboxy-[sulfur-carrier protein]. Reaction R07461. No gene is listed for this step.
3. New starting compound: Glycine => Iminoglycine. Glycine + Oxygen <=> Iminoglycine + Hydrogen peroxide (R07463, EC 1.4.3.19). Catalysed by glycine oxidase: VAB18032_00960.
4. 1-Deoxy-D-xylulose 5-phosphate + Iminoglycine + Thiocarboxy-[sulfur-carrier protein] => 2-[(2R,5Z)-2-Carboxy-4-methylthiazol-5(2H)-ylidene]ethyl phosphate. 1-Deoxy-D-xylulose 5-phosphate + Iminoglycine + Thiocarboxy-[sulfur-carrier protein] <=> 2-[(2R,5Z)-2-Carboxy-4-methylthiazol-5(2H)-ylidene]ethyl phosphate + Sulfur-carrier protein + 2 H2O (R10247, EC 2.8.1.10). Catalysed by thiazole synthase: VAB18032_00950.
5. 2-[(2R,5Z)-2-Carboxy-4-methylthiazol-5(2H)-ylidene]ethyl phosphate => 2-(2-Carboxy-4-methylthiazol-5-yl)ethyl phosphate. Reaction R09977. No gene is listed for this step.
6. New starting compound: Aminoimidazole ribotide => 4-Amino-2-methyl-5-(phosphooxymethyl)pyrimidine. Aminoimidazole ribotide + S-Adenosyl-L-methionine <=> 4-Amino-2-methyl-5-(phosphooxymethyl)pyrimidine + 5'-Deoxyadenosine + L-Methionine + Formate + CO (R03472, EC 4.1.99.17). Catalysed by phosphomethylpyrimidine synthase: VAB18032_00935.
7. 4-Amino-2-methyl-5-(phosphooxymethyl)pyrimidine => 4-Amino-5-hydroxymethyl-2-methylpyrimidine diphosphate. ATP + 4-Amino-2-methyl-5-(phosphooxymethyl)pyrimidine <=> ADP + 4-Amino-5-hydroxymethyl-2-methylpyrimidine diphosphate (R04509, EC 2.7.4.7). Catalysed by hydroxymethylpyrimidine/phosphomethylpyrimidine kinase: VAB18032_00940.
8. 4-Amino-5-hydroxymethyl-2-methylpyrimidine diphosphate + 2-(2-Carboxy-4-methylthiazol-5-yl)ethyl phosphate => Thiamin monophosphate. 4-Amino-5-hydroxymethyl-2-methylpyrimidine diphosphate + 2-(2-Carboxy-4-methylthiazol-5-yl)ethyl phosphate <=> Thiamin monophosphate + Diphosphate + CO2 (R10712, EC 2.5.1.3). Catalysed by thiamine-phosphate pyrophosphorylase: VAB18032_00945, VAB18032_00965.
9. Thiamin monophosphate => Thiamin diphosphate. ATP + Thiamin monophosphate <=> ADP + Thiamin diphosphate (R00617, EC 2.7.4.16). Catalysed by thiamine-monophosphate kinase: VAB18032_11410.

[Reaction sequence 17 (genes listed for only part of it)]
1. Chorismate <=> 4-Hydroxybenzoate. Reaction R01302. No gene is listed for this step.
2. 4-Hydroxybenzoate + all-trans-Polyprenyl diphosphate => 4-Hydroxy-3-polyprenylbenzoate. all-trans-Polyprenyl diphosphate + 4-Hydroxybenzoate <=> 4-Hydroxy-3-polyprenylbenzoate + Diphosphate (R05000, EC 2.5.1.39). Catalysed by 4-hydroxybenzoate polyprenyltransferase: ubiA (VAB18032_05915).
3. 4-Hydroxy-3-polyprenylbenzoate => 2-Polyprenylphenol. 2-Polyprenylphenol + CO2 <=> 4-Hydroxy-3-polyprenylbenzoate (R04985, EC 4.1.1.98). Catalysed by 4-hydroxy-3-polyprenylbenzoate decarboxylase: VAB18032_05910; flavin prenyltransferase: VAB18032_05925.
4. 2-Polyprenylphenol => 2-Polyprenyl-6-hydroxyphenol. Reaction R08768. No gene is listed for this step.
5. 2-Polyprenyl-6-hydroxyphenol => 2-Polyprenyl-6-methoxyphenol. 2-Polyprenyl-6-hydroxyphenol + S-Adenosyl-L-methionine <=> 2-Polyprenyl-6-methoxyphenol + S-Adenosyl-L-homocysteine (R08769, EC 2.1.1.222). Catalysed by 2-polyprenyl-6-hydroxyphenyl methylase / 3-demethylubiquinone-9 3-methyltransferase: VAB18032_02635.
6. 2-Polyprenyl-6-methoxyphenol => 2-Methoxy-6-all-trans-polyprenyl-1,4-benzoquinol. Reaction R12658. No gene is listed for this step.
7. 2-Methoxy-6-all-trans-polyprenyl-1,4-benzoquinol => 5-Methoxy-2-methyl-3-(all-trans-polyprenyl)benzene-1,4-diol. S-Adenosyl-L-methionine + 2-Methoxy-6-all-trans-polyprenyl-1,4-benzoquinol <=> S-Adenosyl-L-homocysteine + 5-Methoxy-2-methyl-3-(all-trans-polyprenyl)benzene-1,4-diol (R09737, EC 2.1.1.201). Catalysed by demethylmenaquinone methyltransferase / 2-methoxy-6-polyprenyl-1,4-benzoquinol methylase: VAB18032_06090.
8. 5-Methoxy-2-methyl-3-(all-trans-polyprenyl)benzene-1,4-diol => 3-Demethylubiquinol. Reaction R12067. No gene is listed for this step.
9. 3-Demethylubiquinol => Ubiquinol. S-Adenosyl-L-methionine + 3-Demethylubiquinol <=> S-Adenosyl-L-homocysteine + Ubiquinol (R12657, EC 2.1.1.64). Catalysed by 2-polyprenyl-6-hydroxyphenyl methylase / 3-demethylubiquinone-9 3-methyltransferase: VAB18032_02635.

[Reaction sequence 18 (genes listed for only part of it)]
1. L-Valine <=> 3-Methyl-2-oxobutanoic acid. L-Valine + 2-Oxoglutarate <=> 3-Methyl-2-oxobutanoic acid + L-Glutamate (R01214, EC 2.6.1.42). Catalysed by branched-chain amino acid aminotransferase: VAB18032_11230.
2. 3-Methyl-2-oxobutanoic acid => 2-Dehydropantoate. 5,10-Methylenetetrahydrofolate + 3-Methyl-2-oxobutanoic acid + H2O <=> Tetrahydrofolate + 2-Dehydropantoate (R01226, EC 2.1.2.11). Catalysed by 3-methyl-2-oxobutanoate hydroxymethyltransferase: panB (VAB18032_27531).
3. 2-Dehydropantoate => (R)-Pantoate. Reaction R02472. No gene is listed for this step.
4. New starting compound: L-Aspartate => beta-Alanine. L-Aspartate <=> beta-Alanine + CO2 (R00489, EC 4.1.1.11). Catalysed by aspartate 1-decarboxylase: VAB18032_02720.
5. (R)-Pantoate + beta-Alanine => Pantothenate. ATP + (R)-Pantoate + beta-Alanine <=> AMP + Diphosphate + Pantothenate (R02473, EC 6.3.2.1). Catalysed by pantoate--beta-alanine ligase: VAB18032_02725.

[Reaction sequence 19 (genes listed for only part of it)]
1. GTP => (8S)-3',8-Cyclo-7,8-dihydroguanosine 5'-triphosphate. GTP + S-Adenosyl-L-methionine + Reduced acceptor <=> (8S)-3',8-Cyclo-7,8-dihydroguanosine 5'-triphosphate + 5'-Deoxyadenosine + L-Methionine + Acceptor (R09394, EC 4.1.99.22). Catalysed by GTP 3',8-cyclase: VAB18032_04185.
2. (8S)-3',8-Cyclo-7,8-dihydroguanosine 5'-triphosphate => Precursor Z. (8S)-3',8-Cyclo-7,8-dihydroguanosine 5'-triphosphate + H2O <=> Precursor Z + Diphosphate (R11372, EC 4.6.1.17). Catalysed by cyclic pyranopterin monophosphate synthase: VAB18032_04260.
3. Precursor Z => Molybdopterin. Precursor Z + 2 Thiocarboxy-[sulfur-carrier protein] <=> Molybdopterin + 2 Sulfur-carrier protein (R09395, EC 2.8.1.12). Catalysed by molybdopterin synthase catalytic subunit: VAB18032_04245.
4. Molybdopterin => Adenylated molybdopterin. Reaction R09726. No gene is listed for this step.
5. Adenylated molybdopterin => Molybdoenzyme molybdenum cofactor. Adenylated molybdopterin + Molybdate <=> Molybdoenzyme molybdenum cofactor + AMP + H2O (R09735, EC 2.10.1.1). Catalysed by molybdopterin molybdotransferase: VAB18032_04250, VAB18032_08280.

[Reaction sequence 20 (genes listed for only part of it)]
1. Tetrahydrofolate => 5,10-Methylenetetrahydrofolate. 5,10-Methylenetetrahydrofolate + Glycine + H2O <=> Tetrahydrofolate + L-Serine (R00945, EC 2.1.2.1). Catalysed by glycine hydroxymethyltransferase: VAB18032_23730, VAB18032_29626.
2. 5,10-Methylenetetrahydrofolate <=> 5,10-Methenyltetrahydrofolate. 5,10-Methylenetetrahydrofolate + NADP+ <=> 5,10-Methenyltetrahydrofolate + NADPH (R01220, EC 1.5.1.5). Catalysed by methylenetetrahydrofolate dehydrogenase (NADP+) / methenyltetrahydrofolate cyclohydrolase: VAB18032_00485, VAB18032_21985.
3. 5,10-Methenyltetrahydrofolate <=> 10-Formyltetrahydrofolate. 5,10-Methenyltetrahydrofolate + H2O <=> 10-Formyltetrahydrofolate + H+ (R01655, EC 3.5.4.9). Catalysed by methylenetetrahydrofolate dehydrogenase (NADP+) / methenyltetrahydrofolate cyclohydrolase: VAB18032_00485, VAB18032_21985.
4. 10-Formyltetrahydrofolate => Tetrahydrofolate. Reaction R00943. No gene is listed for this step.

[Reaction sequence 21 (genes listed for only part of it)]
1. 5-Amino-6-(1-D-ribitylamino)uracil => 5-Amino-5-(4-hydroxybenzyl)-6-(D-ribitylimino)-5,6-dihydrouracil. Reaction R12161. No gene is listed for this step.
2. 5-Amino-5-(4-hydroxybenzyl)-6-(D-ribitylimino)-5,6-dihydrouracil => 7,8-Didemethyl-8-hydroxy-5-deazariboflavin. Reaction R12162. No gene is listed for this step.
3. New starting compound: (2S)-2-Phospholactate => (2S)-Lactyl-2-diphospho-5'-guanosine. Reaction R09397. No gene is listed for this step.
4. (2S)-Lactyl-2-diphospho-5'-guanosine + 7,8-Didemethyl-8-hydroxy-5-deazariboflavin => Coenzyme F420-0. 7,8-Didemethyl-8-hydroxy-5-deazariboflavin + (2S)-Lactyl-2-diphospho-5'-guanosine <=> Coenzyme F420-0 + GMP (R09398, EC 2.7.8.28). Catalysed by LPPG:FO 2-phospho-L-lactate transferase: VAB18032_09465.
5. Coenzyme F420-0 => Coenzyme F420-1. Coenzyme F420-0 + GTP + L-Glutamate <=> Coenzyme F420-1 + GDP + Orthophosphate (R09399, EC 6.3.2.31). Catalysed by coenzyme F420-0:L-glutamate ligase / coenzyme F420-1:gamma-L-glutamate ligase: VAB18032_09460.
6. Coenzyme F420-1 => Coenzyme F420. Coenzyme F420-1 + GTP + L-Glutamate <=> Coenzyme F420 + GDP + Orthophosphate (R09400, EC 6.3.2.34). Catalysed by coenzyme F420-0:L-glutamate ligase / coenzyme F420-1:gamma-L-glutamate ligase: VAB18032_09460.

[Further reactions]
- Cobyrinate => Cob(II)yrinate a,c diamide. Cobyrinate + 2 L-Glutamine + 2 ATP + 2 H2O <=> Cob(II)yrinate a,c diamide + 2 L-Glutamate + 2 ADP + 2 Orthophosphate (R05815, EC 6.3.5.11). Catalysed by cobyrinic acid a,c-diamide synthase: VAB18032_28871.
- 1,4-Dihydroxy-2-naphthoyl-CoA => 1,4-Dihydroxy-2-naphthoate. 1,4-Dihydroxy-2-naphthoyl-CoA + H2O <=> 1,4-Dihydroxy-2-naphthoate + CoA (R07262, EC 3.1.2.28). Catalysed by 1,4-dihydroxy-2-naphthoyl-CoA hydrolase: VAB18032_15330.
- Hydrogenobyrinate => Hydrogenobyrinate a,c diamide. Hydrogenobyrinate + 2 L-Glutamine + 2 ATP + 2 H2O <=> Hydrogenobyrinate a,c diamide + 2 Orthophosphate + 2 L-Glutamate + 2 ADP (R05224, EC 6.3.5.9). Catalysed by cobyrinic acid a,c-diamide synthase: VAB18032_28871.
- Demethylmenaquinol => Menaquinol. Demethylmenaquinol + S-Adenosyl-L-methionine <=> Menaquinol + S-Adenosyl-L-homocysteine (R09736, EC 2.1.1.163). Catalysed by demethylmenaquinone methyltransferase / 2-methoxy-6-polyprenyl-1,4-benzoquinol methylase: VAB18032_06090.
- D-Fructose 6-phosphate => D-Mannose 6-phosphate. D-Mannose 6-phosphate <=> D-Fructose 6-phosphate (R00772, EC 5.3.1.8). Catalysed by mannose-6-phosphate isomerase: VAB18032_09675.
- 7,8-Dihydroneopterin => 6-(Hydroxymethyl)-7,8-dihydropterin. 7,8-Dihydroneopterin <=> Glycolaldehyde + 6-(Hydroxymethyl)-7,8-dihydropterin (R03504, EC 4.1.2.25). Catalysed by 7,8-dihydroneopterin aldolase/epimerase/oxygenase: VAB18032_02795.
- 6-(Hydroxymethyl)-7,8-dihydropterin => Dihydropteroate. 6-(Hydroxymethyl)-7,8-dihydropterin + 4-Aminobenzoate <=> Dihydropteroate + H2O (R03066, EC 2.5.1.15). Catalysed by dihydropteroate synthase: VAB18032_02800, VAB18032_08050.
- 6-Hydroxymethyl-7,8-dihydropterin diphosphate => Dihydropteroate. 6-Hydroxymethyl-7,8-dihydropterin diphosphate + 4-Aminobenzoate <=> Diphosphate + Dihydropteroate (R03067, EC 2.5.1.15). Catalysed by dihydropteroate synthase: VAB18032_02800, VAB18032_08050.
- Dihydropteroate => Dihydrofolate. ATP + Dihydropteroate + L-Glutamate <=> ADP + Orthophosphate + Dihydrofolate (R02237, EC 6.3.2.12, 6.3.2.17). Catalysed by dihydrofolate synthase / folylpolyglutamate synthase: VAB18032_28576.
- D-Glucose 1-phosphate => UDP-glucose. UTP + D-Glucose 1-phosphate <=> Diphosphate + UDP-glucose (R00289, EC 2.7.7.9). Catalysed by UTP--glucose-1-phosphate uridylyltransferase: VAB18032_08275.
- UDP-glucose => UDP-glucuronate. UDP-glucose + H2O + 2 NAD+ <=> UDP-glucuronate + 2 NADH + 2 H+ (R00286, EC 1.1.1.22). Catalysed by UDPglucose 6-dehydrogenase: VAB18032_09410, VAB18032_13985.
- 2-Oxo-3-hydroxy-4-phosphobutanoate <=> O-Phospho-4-hydroxy-L-threonine. O-Phospho-4-hydroxy-L-threonine + 2-Oxoglutarate <=> 2-Oxo-3-hydroxy-4-phosphobutanoate + L-Glutamate (R05085, EC 2.6.1.52). Catalysed by phosphoserine aminotransferase: VAB18032_06625.
- Pyridoxine phosphate => Pyridoxal phosphate. Pyridoxine phosphate + Oxygen <=> Hydrogen peroxide + Pyridoxal phosphate (R00278, EC 1.4.3.5). Catalysed by pyridoxamine 5'-phosphate oxidase: VAB18032_06635.
- (2R)-O-Phospho-3-sulfolactate => (2R)-3-Sulfolactate. (2R)-O-Phospho-3-sulfolactate + H2O <=> (2R)-3-Sulfolactate + Orthophosphate (R05789, EC 3.1.3.71). Catalysed by 2-phosphosulfolactate phosphatase: VAB18032_05355.
- 3-Aminopropanal => beta-Alanine. 3-Aminopropanal + NAD+ + H2O <=> beta-Alanine + NADH + H+ (R00904, EC 1.2.1.3). Catalysed by aldehyde dehydrogenase (NAD+): VAB18032_06945, VAB18032_08730, VAB18032_17735.
- 8-Amino-7-(carboxyamino)nonanoate => Dethiobiotin. 8-Amino-7-(carboxyamino)nonanoate + ATP <=> Dethiobiotin + ADP + Orthophosphate (R12934, EC 6.3.3.3). Catalysed by dethiobiotin synthetase: VAB18032_13000.
- L-Glutamate => gamma-L-Glutamyl-L-cysteine. ATP + L-Glutamate + L-Cysteine <=> ADP + Orthophosphate + gamma-L-Glutamyl-L-cysteine (R00894, EC 6.3.2.2). Catalysed by glutamate---cysteine ligase: VAB18032_23570.
- D-Ribose 5-phosphate + D-Glyceraldehyde 3-phosphate + L-Glutamine => Pyridoxal phosphate. D-Ribose 5-phosphate + D-Glyceraldehyde 3-phosphate + L-Glutamine <=> Pyridoxal phosphate + L-Glutamate + 3 H2O + Orthophosphate (R10089, EC 4.3.3.6). Catalysed by pyridoxal 5'-phosphate synthase pdxS subunit: VAB18032_14540; pyridoxal 5'-phosphate synthase pdxT subunit: VAB18032_14545.
- Chorismate => 4-Amino-4-deoxychorismate. Chorismate + L-Glutamine <=> 4-Amino-4-deoxychorismate + L-Glutamate (R01716, EC 2.6.1.85). Catalysed by para-aminobenzoate synthetase component II: VAB18032_04845; para-aminobenzoate synthetase component I: VAB18032_20760.
- 4-Amino-4-deoxychorismate => 4-Aminobenzoate. 4-Amino-4-deoxychorismate <=> 4-Aminobenzoate + Pyruvate (R05553, EC 4.1.3.38). Catalysed by 4-amino-4-deoxychorismate lyase: VAB18032_02075.
- Phylloquinone => Phylloquinol. Phylloquinone + NADH + H+ <=> Phylloquinol + NAD+ (R03816, EC 1.6.5.2). Catalysed by NAD(P)H dehydrogenase (quinone): VAB18032_25135; NAD(P)H dehydrogenase (quinone): VAB18032_26070.
- Heme => Heme O. Heme + H2O + trans,trans-Farnesyl diphosphate <=> Heme O + Diphosphate (R07411, EC 2.5.1.141). Catalysed by heme o synthase: VAB18032_25965.
- Heme O => Heme A. Heme O + H2O + 2 Acceptor <=> Heme A + 2 Reduced acceptor (R07412, EC 1.17.99.9). Catalysed by heme a synthase: VAB18032_25950.
- GTP => 7,8-Dihydroneopterin 3'-triphosphate. GTP + H2O <=> 7,8-Dihydroneopterin 3'-triphosphate + Formate (R00424, EC 3.5.4.16). Catalysed by GTP cyclohydrolase IA: VAB18032_02855.
- 4-Methyl-5-(2-phosphooxyethyl)thiazole + 4-Amino-5-hydroxymethyl-2-methylpyrimidine diphosphate => Thiamin monophosphate. 4-Amino-5-hydroxymethyl-2-methylpyrimidine diphosphate + 4-Methyl-5-(2-phosphooxyethyl)thiazole <=> Diphosphate + Thiamin monophosphate (R03223, EC 2.5.1.3). Catalysed by thiamine-phosphate pyrophosphorylase: VAB18032_00945, VAB18032_00965.
- Menaquinone => Menaquinol. Menaquinone + H+ + NADH <=> Menaquinol + NAD+ (R02964, EC 1.6.5.2). Catalysed by NAD(P)H dehydrogenase (quinone): VAB18032_25135; NAD(P)H dehydrogenase (quinone): VAB18032_26070.
- NAD+ => NADP+. ATP + NAD+ <=> ADP + NADP+ (R00104, EC 2.7.1.23). Catalysed by NAD+ kinase: VAB18032_15375.
- Tetrahydrofolate <=> THF-L-glutamate. ATP + Tetrahydrofolate + L-Glutamate <=> ADP + Orthophosphate + THF-L-glutamate (R00942, EC 6.3.2.17). Catalysed by dihydrofolate synthase / folylpolyglutamate synthase: VAB18032_28576.
- 4-Amino-5-hydroxymethyl-2-methylpyrimidine => 4-Amino-2-methyl-5-(phosphooxymethyl)pyrimidine. ATP + 4-Amino-5-hydroxymethyl-2-methylpyrimidine <=> ADP + 4-Amino-2-methyl-5-(phosphooxymethyl)pyrimidine (R03471, EC 2.7.1.49). Catalysed by hydroxymethylpyrimidine/phosphomethylpyrimidine kinase: VAB18032_00940.
- Enzyme N6-(dihydrolipoyl)lysine <=> Enzyme N6-(lipoyl)lysine. Enzyme N6-(dihydrolipoyl)lysine + NAD+ <=> Enzyme N6-(lipoyl)lysine + NADH + H+ (R07618, EC 1.8.1.4). Catalysed by dihydrolipoyl dehydrogenase: VAB18032_27391.
- Pyridoxal <=> Pyridoxal phosphate. ATP + Pyridoxal <=> ADP + Pyridoxal phosphate (R00174, EC 2.7.1.35). Catalysed by pyridoxine kinase: VAB18032_22375.
- L-Methionine => S-Adenosyl-L-methionine. Orthophosphate + Diphosphate + S-Adenosyl-L-methionine <=> ATP + L-Methionine + H2O (R00177, EC 2.5.1.6). Catalysed by S-adenosylmethionine synthetase: VAB18032_15040, VAB18032_18020.
- Nicotinamide => Nicotinate. Nicotinamide + H2O <=> Nicotinate + Ammonia (R01268, EC 3.5.1.19). Catalysed by nicotinamidase/pyrazinamidase: VAB18032_10340.
- Nicotinate => Nicotinate D-ribonucleotide. Nicotinate D-ribonucleotide + Diphosphate + ADP + Orthophosphate <=> Nicotinate + 5-Phospho-alpha-D-ribose 1-diphosphate + ATP + H2O + H+ (R01724, EC 6.3.4.21). Catalysed by nicotinate phosphoribosyltransferase: VAB18032_10345.
- Cob(I)alamin => Cobamide coenzyme. ATP + Cob(I)alamin <=> Triphosphate + Cobamide coenzyme (R01492, EC 2.5.1.17). Catalysed by cob(I)alamin adenosyltransferase: VAB18032_29536.
- Pyridoxine <=> Pyridoxine phosphate. ATP + Pyridoxine <=> ADP + Pyridoxine phosphate (R01909, EC 2.7.1.35). Catalysed by pyridoxine kinase: VAB18032_22375.
- 3-(4-Hydroxyphenyl)pyruvate => Homogentisate. 3-(4-Hydroxyphenyl)pyruvate + Oxygen <=> Homogentisate + CO2 (R02521, EC 1.13.11.27). Catalysed by 4-hydroxyphenylpyruvate dioxygenase: VAB18032_02550.
- L-Cysteine => [Enzyme]-S-sulfanylcysteine. [Enzyme]-cysteine + L-Cysteine <=> [Enzyme]-S-sulfanylcysteine + L-Alanine (R07460, EC 2.8.1.7). Catalysed by cysteine desulfurase: VAB18032_11055, VAB18032_27261.
- THF-polyglutamate <=> THF-polyglutamate. ATP + THF-polyglutamate(n) + L-Glutamate <=> ADP + Orthophosphate + THF-polyglutamate(n+1) (R04241, EC 6.3.2.17). Catalysed by dihydrofolate synthase / folylpolyglutamate synthase: VAB18032_28576.

[Other genes on the map]
- VAB18032_02790: 2-amino-4-hydroxy-6-hydroxymethyldihydropteridine pyrophosphokinase [K00950; EC 2.7.6.3]

The pathway described above: Biosynthesis of cofactors - Micromonospora maris
KEGG pathway vma01240

[Modules complete in this genome]
- Riboflavin biosynthesis, plants and bacteria, GTP => riboflavin/FMN/FAD (M00125)
- Adenine ribonucleotide biosynthesis, IMP => ADP,ATP (M00049)
- Pyrimidine ribonucleotide biosynthesis, UMP => UDP/UTP,CDP/CTP (M00052)
- NAD biosynthesis, aspartate => quinolinate => NAD (M00115)
- Coenzyme A biosynthesis, pantothenate => CoA (M00120)
- Biotin biosynthesis, pimeloyl-ACP/CoA => biotin (M00123)
- Siroheme biosynthesis, glutamyl-tRNA => siroheme (M00846)
- Lipoic acid biosynthesis, plants and bacteria, octanoyl-ACP => dihydrolipoyl-E2/H (M00881)
- Heme biosynthesis, bacteria, glutamyl-tRNA => coproporphyrin III => heme (M00926)
- Pyridoxal phosphate biosynthesis, R5P + glyceraldehyde-3P + glutamine => pyridoxal-P (M00916)
- Menaquinone biosynthesis, futalosine pathway (M00930)
